Glycerolipid metabolism - Xanthomonas citri pv. citri MN12
KEGG pathway xcm00561
Organism: Xanthomonas citri pv. citri MN12 (Prokaryotes > Bacteria > other Gammaproteobacteria > Xanthomonas)
Projected from a reference pathway through KEGG orthologs, so not all of it need apply to this organism.
Class: Metabolism > Lipid metabolism

Reactions
sn-Glycerol 3-phosphate => 1-Acyl-sn-glycerol 3-phosphate. sn-Glycerol 3-phosphate + Acyl-CoA <=> 1-Acyl-sn-glycerol 3-phosphate + CoA (R00851, EC 2.3.1.15). Catalysed by glycerol-3-phosphate O-acyltransferase: J164_04400.
1-Acyl-sn-glycerol 3-phosphate => Phosphatidate. Phosphatidate + CoA <=> 1-Acyl-sn-glycerol 3-phosphate + Acyl-CoA (R02241, EC 2.3.1.51). Catalysed by 1-acyl-sn-glycerol-3-phosphate acyltransferase: J164_04228.
Glycerol => sn-Glycerol 3-phosphate. ATP + Glycerol <=> ADP + sn-Glycerol 3-phosphate (R00847, EC 2.7.1.30). Catalysed by glycerol kinase: J164_00476.
1,2-Diacyl-sn-glycerol => Phosphatidate. ATP + 1,2-Diacyl-sn-glycerol <=> ADP + Phosphatidate (R02240, EC 2.7.1.107). Catalysed by diacylglycerol kinase (ATP): J164_00960.
D-Glyceraldehyde <=> D-Glycerate. D-Glyceraldehyde + NAD+ + H2O <=> D-Glycerate + NADH + H+ (R01752, EC 1.2.1.3). Catalysed by aldehyde dehydrogenase (NAD+): J164_01005, J164_04370.
D-Glycerate => 2-Phospho-D-glycerate. D-Glycerate + ATP <=> 2-Phospho-D-glycerate + ADP (R08572, EC 2.7.1.165). Catalysed by glycerate 2-kinase: J164_04494.
Glycerol <=> D-Glyceraldehyde. Glycerol + NADP+ <=> D-Glyceraldehyde + NADPH + H+ (R01041, EC 1.1.1.2). Catalysed by alcohol dehydrogenase (NADP+): J164_00141.
